# Carbon fixation in photosynthetic organisms - Micromonospora sp. B006
KEGG pathway micb00710
Organism: Micromonospora sp. B006 (Prokaryotes > Bacteria > Actinomycetota > Micromonospora)
Projected from a reference pathway through KEGG orthologs, so not all of it need apply to this organism.
Class: Metabolism > Energy metabolism

CAM (Crassulacean acid metabolism), dark (module M00168, complete in this genome):
1) Phosphoenolpyruvate + CO2 => Oxaloacetate. Orthophosphate + Oxaloacetate <=> H2O + Phosphoenolpyruvate + CO2 (R00345, EC 4.1.1.31). Catalysed by phosphoenolpyruvate carboxylase: MicB006_0919.
2) Oxaloacetate => (S)-Malate. (S)-Malate + NAD+ <=> Oxaloacetate + NADH + H+ (R00342, EC 1.1.1.37). Catalysed by malate dehydrogenase: MicB006_4391.

Reductive pentose phosphate cycle (Calvin cycle) (module M00165, partly present):
1) CO2 + D-Ribulose 1,5-bisphosphate => 3-Phospho-D-glycerate. Reaction R00024. No gene is listed for this step.
2) 3-Phospho-D-glycerate => 3-Phospho-D-glyceroyl phosphate. ATP + 3-Phospho-D-glycerate <=> ADP + 3-Phospho-D-glyceroyl phosphate (R01512, EC 2.7.2.3). Catalysed by phosphoglycerate kinase: MicB006_3327.
3) 3-Phospho-D-glyceroyl phosphate => D-Glyceraldehyde 3-phosphate. D-Glyceraldehyde 3-phosphate + Orthophosphate + NAD+ <=> 3-Phospho-D-glyceroyl phosphate + NADH + H+ (R01061, EC 1.2.1.12). Catalysed by glyceraldehyde 3-phosphate dehydrogenase (phosphorylating): MicB006_3328.
4) D-Glyceraldehyde 3-phosphate <=> Glycerone phosphate (R01015, EC 5.3.1.1). Catalysed by triosephosphate isomerase (TIM): MicB006_3326.
5) D-Glyceraldehyde 3-phosphate + Glycerone phosphate => D-Fructose 1,6-bisphosphate. D-Fructose 1,6-bisphosphate <=> Glycerone phosphate + D-Glyceraldehyde 3-phosphate (R01068, EC 4.1.2.13). Catalysed by fructose-bisphosphate aldolase, class II: MicB006_0179.
6) D-Fructose 1,6-bisphosphate => D-Fructose 6-phosphate. D-Fructose 1,6-bisphosphate + H2O <=> D-Fructose 6-phosphate + Orthophosphate (R00762, EC 3.1.3.11). Catalysed by fructose-1,6-bisphosphatase II: MicB006_0909.
7) D-Fructose 6-phosphate + D-Glyceraldehyde 3-phosphate <=> D-Erythrose 4-phosphate + D-Xylulose 5-phosphate (R01067, EC 2.2.1.1). Catalysed by transketolase: MicB006_2355, MicB006_3318, MicB006_6169.
8) D-Erythrose 4-phosphate + Glycerone phosphate => Sedoheptulose 1,7-bisphosphate. Sedoheptulose 1,7-bisphosphate <=> Glycerone phosphate + D-Erythrose 4-phosphate (R01829, EC 4.1.2.13). Catalysed by fructose-bisphosphate aldolase, class II: MicB006_0179.
9) From the product of step 7: D-Erythrose 4-phosphate + D-Fructose 6-phosphate => Sedoheptulose 7-phosphate + D-Glyceraldehyde 3-phosphate. Sedoheptulose 7-phosphate + D-Glyceraldehyde 3-phosphate <=> D-Erythrose 4-phosphate + D-Fructose 6-phosphate (R08575, EC 2.2.1.2). Catalysed by transaldolase: MicB006_3319.
10) From the product of step 8: Sedoheptulose 1,7-bisphosphate => Sedoheptulose 7-phosphate. Reaction R01845. No gene is listed for this step.
11) Sedoheptulose 7-phosphate + D-Glyceraldehyde 3-phosphate <=> D-Ribose 5-phosphate + D-Xylulose 5-phosphate (R01641, EC 2.2.1.1). Catalysed by transketolase: MicB006_2355, MicB006_3318, MicB006_6169.
12) D-Ribose 5-phosphate <=> D-Ribulose 5-phosphate (R01056, EC 5.3.1.6). Catalysed by ribose 5-phosphate isomerase B: MicB006_3958.
13) From the product of step 11: D-Xylulose 5-phosphate => D-Ribulose 5-phosphate. D-Ribulose 5-phosphate <=> D-Xylulose 5-phosphate (R01529, EC 5.1.3.1). Catalysed by ribulose-phosphate 3-epimerase: MicB006_5419.
14) D-Ribulose 5-phosphate => D-Ribulose 1,5-bisphosphate. Reaction R01523. No gene is listed for this step.

Further reactions:
Pyruvate => Phosphoenolpyruvate. ATP + Pyruvate + Orthophosphate <=> AMP + Phosphoenolpyruvate + Diphosphate (R00206, EC 2.7.9.1). Catalysed by pyruvate, orthophosphate dikinase: MicB006_3831, MicB006_5471.

Compounds on the reference map, across all species:
H2O; CO2; Pyruvate; Oxaloacetate; L-Alanine; L-Aspartate; Phosphoenolpyruvate; D-Fructose 6-phosphate; Glycerone phosphate; D-Ribose 5-phosphate; D-Glyceraldehyde 3-phosphate; (S)-Malate; 3-Phospho-D-glycerate; D-Ribulose 5-phosphate; D-Xylulose 5-phosphate; 3-Phospho-D-glyceroyl phosphate; D-Erythrose 4-phosphate; D-Fructose 1,6-bisphosphate; Sedoheptulose 1,7-bisphosphate; D-Ribulose 1,5-bisphosphate; Sedoheptulose 7-phosphate

Modules complete in this genome:
CAM (Crassulacean acid metabolism), dark (M00168)

Related pathways:
Glycolysis / Gluconeogenesis; Phenylalanine, tyrosine and tryptophan biosynthesis; Glyoxylate and dicarboxylate metabolism; Other carbon fixation pathways
